One subsystem of Lactobacillus parabuchneri strain FAM23164 (Tjmoutinho/Lactobacillus), a genome-scale metabolic model of Lentilactobacillus parabuchneri: 3 reactions and 2 genes.
The model file names no subsystems; reactions are grouped by the subsystem or pathway that their identifiers have in BiGG, VMH, KEGG or MetaCyc, so a group may be only a fragment of its pathway.

- L-3-Aminobutyryl-CoA <-> NH3 + H+ + Crotonyl-CoA in the cytosol. L-3-Aminobutyryl-CoA ammonia-lyase (EC 4.3.1.14), encoded by 152331_._30_._peg_._1094.
- 2-Oxo-6-aminocaproate -> H2O + H+ + delta1-Piperideine-2-carboxylate in the cytosol. 6-Amino-2-oxohexanoate cyclation, no gene assigned.
- H2O + NADP + Lysopine <-> NADPH + Pyruvate + L-Lysine + H+ in the cytosol. N2-(D-1-carboxylethyl)-L-lysine:NADP+ oxidoreductase (L-lysine-forming) (EC 1.5.1.16), encoded by 152331_._30_._peg_._1870.

Subsystem: Lysine degradation